Glycine, serine and threonine metabolism in an organism or community that the file does not name
Subsystem of SRR9206196.asm1 (Gibbons-Lab/2021_microbiome_course_data), a genome-scale metabolic model of an organism or community that the file does not name. It holds 7 reactions and 9 genes.
The model file names no subsystems; reactions are grouped by the subsystem or pathway that their identifiers have in BiGG, VMH, KEGG or MetaCyc, so a group may be only a fragment of its pathway.

1. CHOLD3
   Choline + NADP+ → Betaine aldehyde + H+ + NADPH  (cytosol)
   Genes: k141_271_213 or k141_28_139

2. Betaine-aldehyde dehydrogenase, EC 1.2.1.8
   Betaine aldehyde + H2O + NAD+ → Glycine betaine + 2 H+ + NADH  (cytosol)

3. Glycine-cleavage complex, EC 1.4.4.2
   Glycine + H+ + Lipoylprotein S2X → S Aminomethyldihydrolipoylprotein CH6NS2X + CO2  (cytosol)
   Genes: k141_251_342 or (k141_251_342 and k141_251_403) or (k141_251_342 and k141_28_18) or (k141_251_342 and k141_251_403 and k141_324_171)

4. 2-Oxobutanoate dehydrogenase, cytosolic
   2-Oxobutanoate + CoA + NAD+ → CO2 + NADH + Propanoyl-CoA  (cytosol)
   Genes: k141_324_171 or k141_88_37

5. SERDA
   L-Serine → 2-aminoprop-2-enoate + H2O + H+  (cytosol)
   Genes: k141_28_67

6. APDH
   2-aminoprop-2-enoate + H2O + H+ → Ammonium + Pyruvate  (cytosol)

7. Serine racemase, EC 5.1.1.10, 5.1.1.18
   L-Serine ⇌ D-Serine  (cytosol)
   Genes: k141_317_40

Genes: k141_271_213, k141_28_139, k141_251_342, k141_251_403, k141_28_18, k141_324_171, k141_88_37, k141_28_67, k141_317_40